A KEGG organism pathway
Organism: Borreliella garinii SZ (Prokaryotes > Bacteria > Spirochaetota > Borreliella)
Genes are placed on KEGG's reference pathway by orthology. The organism may not use every step.

Reactions
1D-myo-Inositol 3-phosphate => myo-Inositol. 1D-myo-Inositol 3-phosphate + H2O <=> myo-Inositol + Orthophosphate (R01187, EC 3.1.3.25). Catalysed by myo-inositol-1(or 4)-monophosphatase: X921_01665.
Inositol 1-phosphate => myo-Inositol. Inositol 1-phosphate + H2O <=> myo-Inositol + Orthophosphate (R01185, EC 3.1.3.25). Catalysed by myo-inositol-1(or 4)-monophosphatase: X921_01665.
Glycerone phosphate => D-Glyceraldehyde 3-phosphate. D-Glyceraldehyde 3-phosphate <=> Glycerone phosphate (R01015, EC 5.3.1.1). Catalysed by triosephosphate isomerase (TIM): tpiA (X921_04040).
myo-Inositol 4-phosphate => myo-Inositol. myo-Inositol 4-phosphate + H2O <=> myo-Inositol + Orthophosphate (R01186, EC 3.1.3.25). Catalysed by myo-inositol-1(or 4)-monophosphatase: X921_01665.

This pathway is Inositol phosphate metabolism - Borreliella garinii SZ.
KEGG pathway bgs00562
Class: Metabolism > Carbohydrate metabolism
